# Streptomycin biosynthesis - Paenibacillus mucilaginosus 3016
KEGG pathway pmq00521
Organism: Paenibacillus mucilaginosus 3016 (Prokaryotes > Bacteria > Bacilli > Paenibacillus)
Projected from a reference pathway through KEGG orthologs, so not all of it need apply to this organism.
Class: Metabolism > Biosynthesis of other secondary metabolites

Streptomycin is an aminocyclitol-aminoglycoside antibiotic produced by Streptomyces griseus. Streptomycin consists of aminocyclitol (streptidine), 6-deoxyhexose (streptose), and N-methyl-L-glucosamine moieties, which are formed by independent biosynthetic pathways. All of the moieties are derived from D-glucose. The streptidine moiety is synthesized via myo-inositol, which is then oxidized at C-1 and transaminated to give scyllo-inosamine. After phosphorylation, the compound is transamidinated by arginine. The same procedure is repeated at the C-3 position. The streptose moiety is made from D-glucose via a dTDP-glucose pathway. The exact biosynthetic route for the N-methyl-L-glucosamine moiety is unknown, though the biosynthetic gene cluster have been proposed.

[dTDP-L-Rha biosynthesis, Glc-1P => dTDP-L-Rha (module M00793, complete in this genome)]
Step 1: D-Glucose 1-phosphate => dTDP-glucose. dTTP + D-Glucose 1-phosphate <=> Diphosphate + dTDP-glucose (R02328, EC 2.7.7.24). Catalysed by glucose-1-phosphate thymidylyltransferase: PM3016_546, PM3016_6154.
Step 2: dTDP-glucose => dTDP-4-oxo-6-deoxy-D-glucose. dTDP-glucose <=> dTDP-4-oxo-6-deoxy-D-glucose + H2O (R06513, EC 4.2.1.46). Catalysed by dTDP-glucose 4,6-dehydratase: PM3016_554, PM3016_4751, PM3016_6153.
Step 3: dTDP-4-oxo-6-deoxy-D-glucose <=> dTDP-4-dehydro-beta-L-rhamnose (R06514, EC 5.1.3.13). Catalysed by dTDP-4-dehydrorhamnose 3,5-epimerase: PM3016_553, PM3016_6151.
Step 4: dTDP-4-dehydro-beta-L-rhamnose => dTDP-L-rhamnose. dTDP-L-rhamnose + NADP+ <=> dTDP-4-dehydro-beta-L-rhamnose + NADPH + H+ (R02777, EC 1.1.1.133). Catalysed by dTDP-4-dehydrorhamnose reductase: PM3016_555, PM3016_6152.

[Further reactions]
  D-Glucose 1-phosphate <=> D-Glucose 6-phosphate (R08639, EC 5.4.2.2). Catalysed by phosphoglucomutase: PM3016_78.
  1D-myo-Inositol 3-phosphate => myo-Inositol. 1D-myo-Inositol 3-phosphate + H2O <=> myo-Inositol + Orthophosphate (R01187, EC 3.1.3.25). Catalysed by myo-inositol-1(or 4)-monophosphatase: PM3016_2243, PM3016_497, PM3016_2862.
  myo-Inositol => 2,4,6/3,5-Pentahydroxycyclohexanone. myo-Inositol + NAD+ <=> 2,4,6/3,5-Pentahydroxycyclohexanone + NADH + H+ (R01183, EC 1.1.1.18). Catalysed by myo-inositol 2-dehydrogenase / D-chiro-inositol 1-dehydrogenase: PM3016_5730, PM3016_2228.
  D-Glucose => D-Glucose 6-phosphate. ATP + D-Glucose <=> ADP + D-Glucose 6-phosphate (R00299, EC 2.7.1.2). Catalysed by glucokinase: PM3016_1814, PM3016_5834, PM3016_188.

[Compounds on the reference map, across all species]
D-Glucose; D-Glucose 6-phosphate; D-Glucose 1-phosphate; myo-Inositol; Streptomycin; dTDP-4-dehydro-beta-L-rhamnose; 2,4,6/3,5-Pentahydroxycyclohexanone; dTDP-glucose; Streptidine 6-phosphate; Streptomycin 6-phosphate; 1-Amino-1-deoxy-scyllo-inositol; Dihydrostreptomycin 6-phosphate; 1-Amino-1-deoxy-scyllo-inositol 4-phosphate; 1-Guanidino-1-deoxy-scyllo-inositol 4-phosphate; 1D-1-Guanidino-3-amino-1,3-dideoxy-scyllo-inositol; dTDP-L-rhamnose; dTDP-L-dihydrostreptose; 1D-myo-Inositol 3-phosphate; 1-Guanidino-1-deoxy-scyllo-inositol; 1D-1-Guanidino-1-deoxy-3-dehydro-scyllo-inositol; O-(1->4)-alpha-L-Dihydrostreptosyl-streptidine 6-phosphate; NDP-N-methyl-L-glucosamine; N1-Amidinostreptamine 6-phosphate; dTDP-4-oxo-6-deoxy-D-glucose

[Modules complete in this genome]
  dTDP-L-Rha biosynthesis, Glc-1P => dTDP-L-Rha (M00793)

[Related pathways]
  Polyketide sugar unit biosynthesis
